AGORA2 Acinetobacter baumannii ABNIH23: Pyrimidine synthesis
Organism: Acinetobacter baumannii ABNIH23
9 reactions and 17 genes.

- 2 ATP + L-glutamine + H2O + Bicarbonate → 2 ADP + Carbamoyl phosphate + L-glutamate + 2 H+ + phosphate in the cytosol. Carbamoyl-Phosphate Synthase (Glutamine-Hydrolysing) (EC 6.3.5.5), encoded by 1094487.3.2207_4.peg or 1094487.3.2208_1.peg. Rhea 18636; KEGG R00575; MetaNetX MNXR96485.
- L-aspartate + Carbamoyl phosphate → N-Carbamoyl-L-aspartate + H+ + phosphate in the cytosol. aspartate carbamoyltransferase (EC 2.1.3.2), encoded by 1094487.3.2912_5.peg. Rhea 20016; KEGG R01397; MetaNetX MNXR96080.
- (S)-dihydroorotate + H2O ⇌ N-Carbamoyl-L-aspartate + H+ in the cytosol. Dihydroorotase (EC 3.5.2.3), encoded by 1094487.3.1519_6.peg or 1094487.3.2913_6.peg. Rhea 24299; KEGG R01993; MetaNetX MNXR97428.
- ATP + L-glutamine + H2O + UTP → ADP + CTP + L-glutamate + 2 H+ + phosphate in the cytosol. CTP Synthase (Glutamine) (EC 6.3.4.2), encoded by 1094487.3.1714_19.peg. Rhea 26429; KEGG R00573; MetaNetX MNXR96945.
- (S)-dihydroorotate + Ubiquinone-8 → Orotate + Ubiquinol-8 in the cytosol. dihydoorotic acid dehydrogenase (quinone8) (EC 1.3.5.2), encoded by 1094487.3.2019_12.peg. MetaNetX MNXR68704.
- Orotate + 5-Phospho-alpha-D-ribose 1-diphosphate → Orotidine 5-phosphate + Diphosphate in the cytosol. Orotidine-5-phosphate pyrophosphate phosphoribosyltransferase (EC 2.4.2.10), encoded by 1094487.3.569_13.peg. MetaNetX MNXR69599.
- H+ + Orotidine 5-phosphate → CO2 + UMP in the cytosol. Orotidine-5-Phosphate Decarboxylase (EC 4.1.1.23), encoded by 1094487.3.1414_14.peg. Rhea 11599; KEGG R00965; MetaNetX MNXR102190.
- (S)-dihydroorotate + Menaquinone 8 → Menaquinol 8 + Orotate in the cytosol. dihydroorotic acid (menaquinone-8) (EC 1.3.5.2), encoded by 1094487.3.2019_12.peg. MetaNetX MNXR26702.
- alpha-D-Ribose 5-phosphate + uracil ⇌ H2O + Pseudouridine 5-phosphate in the cytosol. yUMP synthetase (EC 4.2.1.70), encoded by (ABNIH23_RS33625 and (ABNIH23_RS20620 or ABNIH23_RS24470)) or ((ABNIH23_RS31240 or ABNIH23_RS20540) and ABNIH23_RS34040 and unknown genes and ABNIH23_RS33365 and ABNIH23_RS32230). MetaNetX MNXR70083.